Pathway: Carbon metabolism - Thalassotalea sp. PS06
KEGG pathway thap01200
Organism: Thalassotalea sp. PS06 (Prokaryotes > Bacteria > other Gammaproteobacteria > Thalassotalea)
Derived from the reference map by orthology, which does not show that the pathway is active here.
Class: Pathway map

Carbon metabolism is the most basic aspect of life. This map presents an overall view of central carbon metabolism, where the number of carbons is shown for each compound denoted by a circle, excluding a cofactor (CoA, CoM, THF, or THMPT) that is replaced by an asterisk. The map contains carbon utilization pathways of glycolysis (map00010), pentose phosphate pathway (map00030), and citrate cycle (map00020), and six known carbon fixation pathways (map00710 and map00720) as well as some pathways of methane metabolism (map00680). The six carbon fixation pathways are: (1) reductive pentose phosphate cycle (Calvin cycle) in plants and cyanobacteria that perform oxygenic photosynthesis, (2) reductive citrate cycle in photosynthetic green sulfur bacteria and some chemolithoautotrophs, (3) 3-hydroxypropionate bi-cycle in photosynthetic green nonsulfur bacteria, two variants of 4-hydroxybutyrate pathways in Crenarchaeota called (4) hydroxypropionate-hydroxybutyrate cycle and (5) dicarboxylate-hydroxybutyrate cycle, and (6) reductive acetyl-CoA pathway in methanogenic bacteria.

Pentose phosphate pathway (Pentose phosphate cycle) (module M00004, complete in this genome)
Step 1: beta-D-Glucose 6-phosphate => D-Glucono-1,5-lactone 6-phosphate. beta-D-Glucose 6-phosphate + NADP+ <=> D-Glucono-1,5-lactone 6-phosphate + NADPH + H+ (R02736, EC 1.1.1.363, 1.1.1.49). Catalysed by glucose-6-phosphate 1-dehydrogenase: zwf (FNC98_08490). Alternatively: beta-D-Glucose 6-phosphate + NAD+ <=> D-Glucono-1,5-lactone 6-phosphate + NADH + H+ (R10907, EC 1.1.1.363). Catalysed by glucose-6-phosphate 1-dehydrogenase: zwf.
Step 2: D-Glucono-1,5-lactone 6-phosphate => 6-Phospho-D-gluconate. D-Glucono-1,5-lactone 6-phosphate + H2O <=> 6-Phospho-D-gluconate (R02035, EC 3.1.1.31). Catalysed by 6-phosphogluconolactonase: pgl (FNC98_08485).
Step 3: 6-Phospho-D-gluconate => D-Ribulose 5-phosphate. 6-Phospho-D-gluconate + NADP+ <=> D-Ribulose 5-phosphate + CO2 + NADPH + H+ (R01528, EC 1.1.1.44). Catalysed by 6-phosphogluconate dehydrogenase: gnd (FNC98_05125), gndA (FNC98_07990). Alternatively: 6-Phospho-D-gluconate + NAD+ <=> D-Ribulose 5-phosphate + CO2 + NADH + H+ (R10221, EC 1.1.1.343). Catalysed by 6-phosphogluconate dehydrogenase: gnd, gndA.
Step 4: D-Ribulose 5-phosphate <=> D-Xylulose 5-phosphate (R01529, EC 5.1.3.1). Catalysed by ribulose-phosphate 3-epimerase: FNC98_01210.
Step 5: From the product of step 3: D-Ribulose 5-phosphate <=> D-Ribose 5-phosphate. D-Ribose 5-phosphate <=> D-Ribulose 5-phosphate (R01056, EC 5.3.1.6). Catalysed by ribose 5-phosphate isomerase A: rpiA (FNC98_03150).
Step 6: D-Ribose 5-phosphate + D-Xylulose 5-phosphate <=> Sedoheptulose 7-phosphate + D-Glyceraldehyde 3-phosphate. Sedoheptulose 7-phosphate + D-Glyceraldehyde 3-phosphate <=> D-Ribose 5-phosphate + D-Xylulose 5-phosphate (R01641, EC 2.2.1.1). Catalysed by transketolase: tkt (FNC98_02585).
Step 7: Sedoheptulose 7-phosphate + D-Glyceraldehyde 3-phosphate <=> D-Erythrose 4-phosphate + D-Fructose 6-phosphate (R08575, EC 2.2.1.2). Catalysed by transaldolase: tal (FNC98_03480).
Step 8: D-Erythrose 4-phosphate + D-Xylulose 5-phosphate <=> D-Fructose 6-phosphate + D-Glyceraldehyde 3-phosphate. D-Fructose 6-phosphate + D-Glyceraldehyde 3-phosphate <=> D-Erythrose 4-phosphate + D-Xylulose 5-phosphate (R01067, EC 2.2.1.1). Catalysed by transketolase: tkt.
Step 9: D-Fructose 6-phosphate <=> alpha-D-Glucose 6-phosphate. alpha-D-Glucose 6-phosphate <=> D-Fructose 6-phosphate (R13199, EC 5.3.1.9). Catalysed by glucose-6-phosphate isomerase: FNC98_02580.
Step 10: alpha-D-Glucose 6-phosphate <=> beta-D-Glucose 6-phosphate (R02739, EC 5.3.1.9). Catalysed by glucose-6-phosphate isomerase: FNC98_02580.

Glycolysis (Embden-Meyerhof pathway), glucose => pyruvate (module M00001, complete in this genome)
Step 1: alpha-D-Glucose => alpha-D-Glucose 6-phosphate. ATP + alpha-D-Glucose <=> ADP + alpha-D-Glucose 6-phosphate (R01786, EC 2.7.1.2). Catalysed by glucokinase: FNC98_08475.
Step 2: alpha-D-Glucose 6-phosphate <=> D-Fructose 6-phosphate. Reaction R13199 (FNC98_02580), as in step 9 of module M00004.
Step 3: D-Fructose 6-phosphate => D-Fructose 1,6-bisphosphate. ATP + D-Fructose 6-phosphate <=> ADP + D-Fructose 1,6-bisphosphate (R00756, EC 2.7.1.11). Catalysed by 6-phosphofructokinase 1: FNC98_08505.
Step 4: D-Fructose 1,6-bisphosphate <=> Glycerone phosphate + D-Glyceraldehyde 3-phosphate (R01068, EC 4.1.2.13). Catalysed by fructose-bisphosphate aldolase, class II: fbaA (FNC98_00200), FNC98_10995.
Step 5: Glycerone phosphate <=> D-Glyceraldehyde 3-phosphate. D-Glyceraldehyde 3-phosphate <=> Glycerone phosphate (R01015, EC 5.3.1.1). Catalysed by triosephosphate isomerase (TIM): FNC98_09625.
Step 6: D-Glyceraldehyde 3-phosphate <=> 3-Phospho-D-glyceroyl phosphate. D-Glyceraldehyde 3-phosphate + Orthophosphate + NAD+ <=> 3-Phospho-D-glyceroyl phosphate + NADH + H+ (R01061, EC 1.2.1.12). Catalysed by glyceraldehyde 3-phosphate dehydrogenase (phosphorylating): gap (FNC98_07985), FNC98_08000.
Step 7: 3-Phospho-D-glyceroyl phosphate <=> 3-Phospho-D-glycerate. ATP + 3-Phospho-D-glycerate <=> ADP + 3-Phospho-D-glyceroyl phosphate (R01512, EC 2.7.2.3). Catalysed by phosphoglycerate kinase: FNC98_10990.
Step 8: 3-Phospho-D-glycerate <=> 2-Phospho-D-glycerate. 2-Phospho-D-glycerate <=> 3-Phospho-D-glycerate (R01518, EC 5.4.2.11, 5.4.2.12). Catalysed by 2,3-bisphosphoglycerate-dependent phosphoglycerate mutase: FNC98_14790; 2,3-bisphosphoglycerate-independent phosphoglycerate mutase: FNC98_00715.
Step 9: 2-Phospho-D-glycerate <=> Phosphoenolpyruvate. 2-Phospho-D-glycerate <=> Phosphoenolpyruvate + H2O (R00658, EC 4.2.1.11). Catalysed by enolase 1/2/3: FNC98_12015.
Step 10: Phosphoenolpyruvate => Pyruvate. ATP + Pyruvate <=> ADP + Phosphoenolpyruvate (R00200, EC 2.7.1.40). Catalysed by pyruvate kinase: pyk (FNC98_08500).

Citrate cycle (TCA cycle, Krebs cycle) (module M00009, complete in this genome)
Step 1: Acetyl-CoA + Oxaloacetate <=> Citrate. Citrate + CoA <=> Acetyl-CoA + H2O + Oxaloacetate (R00351, EC 2.3.3.1, 2.3.3.5). Catalysed by citrate synthase: FNC98_09290; 2-methylcitrate synthase: prpC (FNC98_07255).
Step 2: Citrate => Isocitrate. Citrate <=> cis-Aconitate + H2O (R01325, EC 4.2.1.3). Catalysed by aconitate hydratase 2 / 2-methylisocitrate dehydratase: acnB (FNC98_02820); aconitate hydratase A / 2-methylisocitrate dehydratase: acnA (FNC98_04110). Then: Isocitrate <=> cis-Aconitate + H2O (R01900, EC 4.2.1.3). Catalysed by aconitate hydratase 2 / 2-methylisocitrate dehydratase: acnB; aconitate hydratase A / 2-methylisocitrate dehydratase: acnA. Alternatively: Citrate <=> Isocitrate (R01324, EC 4.2.1.3). Catalysed by aconitate hydratase 2 / 2-methylisocitrate dehydratase: acnB; aconitate hydratase A / 2-methylisocitrate dehydratase: acnA.
Step 3: Isocitrate => 2-Oxoglutarate. Isocitrate + NADP+ <=> Oxalosuccinate + NADPH + H+ (R01899, EC 1.1.1.42). Catalysed by isocitrate dehydrogenase: FNC98_07910. Then: Oxalosuccinate <=> 2-Oxoglutarate + CO2 (R00268, EC 1.1.1.42). Catalysed by isocitrate dehydrogenase: FNC98_07910. Alternatively: Isocitrate + NADP+ <=> 2-Oxoglutarate + CO2 + NADPH + H+ (R00267, EC 1.1.1.42). Catalysed by isocitrate dehydrogenase: FNC98_07910. Alternatively: Isocitrate + NAD+ <=> 2-Oxoglutarate + CO2 + NADH + H+ (R00709, EC 1.1.1.41). Catalysed by isocitrate dehydrogenase (NAD+): FNC98_10420.
Step 4: 2-Oxoglutarate + Enzyme N6-(lipoyl)lysine => [Dihydrolipoyllysine-residue succinyltransferase] S-succinyldihydrolipoyllysine. 2-Oxoglutarate + Thiamin diphosphate <=> 3-Carboxy-1-hydroxypropyl-ThPP + CO2 (R00621, EC 1.2.4.2). Catalysed by 2-oxoglutarate dehydrogenase E1 component: FNC98_09265. Then: 3-Carboxy-1-hydroxypropyl-ThPP + Enzyme N6-(lipoyl)lysine <=> [Dihydrolipoyllysine-residue succinyltransferase] S-succinyldihydrolipoyllysine + Thiamin diphosphate (R03316, EC 1.2.4.2). Catalysed by 2-oxoglutarate dehydrogenase E1 component: FNC98_09265. Alternatively: 2-Oxoglutarate + Enzyme N6-(lipoyl)lysine <=> [Dihydrolipoyllysine-residue succinyltransferase] S-succinyldihydrolipoyllysine + CO2 (R01700, EC 1.2.4.2). Catalysed by 2-oxoglutarate dehydrogenase E1 component: FNC98_09265.
Step 5: [Dihydrolipoyllysine-residue succinyltransferase] S-succinyldihydrolipoyllysine => Succinyl-CoA + Enzyme N6-(dihydrolipoyl)lysine. Succinyl-CoA + Enzyme N6-(dihydrolipoyl)lysine <=> CoA + [Dihydrolipoyllysine-residue succinyltransferase] S-succinyldihydrolipoyllysine (R02570, EC 2.3.1.61). Catalysed by 2-oxoglutarate dehydrogenase E2 component (dihydrolipoamide succinyltransferase): odhB (FNC98_09260).
Step 6: Enzyme N6-(dihydrolipoyl)lysine => Enzyme N6-(lipoyl)lysine. Enzyme N6-(dihydrolipoyl)lysine + NAD+ <=> Enzyme N6-(lipoyl)lysine + NADH + H+ (R07618, EC 1.8.1.4). Catalysed by dihydrolipoyl dehydrogenase: lpdA (FNC98_02795).
* Alternative to steps 4-5: 2-Oxoglutarate <=> Succinyl-CoA. 2 Reduced ferredoxin + Succinyl-CoA + CO2 + 2 H+ <=> 2 Oxidized ferredoxin + 2-Oxoglutarate + CoA (R01197, EC 1.2.7.11, 1.2.7.3). Catalysed by 2-oxoglutarate/2-oxoacid ferredoxin oxidoreductase subunit alpha: FNC98_07415; 2-oxoglutarate/2-oxoacid ferredoxin oxidoreductase subunit beta: FNC98_07410.
Step 7: Succinyl-CoA <=> Succinate. ATP + Succinate + CoA <=> ADP + Orthophosphate + Succinyl-CoA (R00405, EC 6.2.1.5). Catalysed by succinyl-CoA synthetase alpha subunit: sucD (FNC98_09250); succinyl-CoA synthetase beta subunit: sucC (FNC98_09255).
Step 8: Succinate <=> Fumarate. Quinone + Succinate <=> Hydroquinone + Fumarate (R02164, EC 1.3.5.1). Catalysed by succinate dehydrogenase flavoprotein subunit: sdhA (FNC98_09275); succinate dehydrogenase iron-sulfur subunit: FNC98_09270; succinate dehydrogenase cytochrome b subunit: sdhC (FNC98_09285); succinate dehydrogenase membrane anchor subunit: sdhD (FNC98_09280).
Step 9: Fumarate <=> (S)-Malate. (S)-Malate <=> Fumarate + H2O (R01082, EC 4.2.1.2). Catalysed by fumarate hydratase, class I: FNC98_10010; fumarate hydratase, class II: FNC98_04115.
Step 10: (S)-Malate <=> Oxaloacetate. (S)-Malate + NAD+ <=> Oxaloacetate + NADH + H+ (R00342, EC 1.1.1.37). Catalysed by malate dehydrogenase: mdh (FNC98_13290).

Methylcitrate cycle (module M00982, complete in this genome)
Step 1: Oxaloacetate + Propanoyl-CoA <=> 2-Methylcitrate. 2-Methylcitrate + CoA <=> Propanoyl-CoA + Oxaloacetate + H2O (R00931, EC 2.3.3.5). Catalysed by 2-methylcitrate synthase: prpC.
Step 2: 2-Methylcitrate => 2-Methyl-trans-aconitate. 2-Methylcitrate <=> 2-Methyl-trans-aconitate + H2O (R11263, EC 4.2.1.117). Catalysed by 2-methylcitrate dehydratase (2-methyl-trans-aconitate forming): acnD (FNC98_07260).
Step 3: 2-Methyl-trans-aconitate <=> (Z)-But-2-ene-1,2,3-tricarboxylate (R11264, EC 5.3.3.-). Catalysed by 2-methylaconitate isomerase: prpF (FNC98_07265).
Step 4: (Z)-But-2-ene-1,2,3-tricarboxylate <=> (2S,3R)-3-Hydroxybutane-1,2,3-tricarboxylate. (2S,3R)-3-Hydroxybutane-1,2,3-tricarboxylate <=> (Z)-But-2-ene-1,2,3-tricarboxylate + H2O (R04425, EC 4.2.1.99). Catalysed by aconitate hydratase 2 / 2-methylisocitrate dehydratase: acnB; aconitate hydratase A / 2-methylisocitrate dehydratase: acnA.
Step 5: (2S,3R)-3-Hydroxybutane-1,2,3-tricarboxylate <=> Succinate. (2S,3R)-3-Hydroxybutane-1,2,3-tricarboxylate <=> Pyruvate + Succinate (R00409, EC 4.1.3.30). Catalysed by methylisocitrate lyase: prpB (FNC98_07250).
Step 6: Succinate <=> Fumarate. Reaction R02164 (sdhA, FNC98_09270, sdhC, sdhD), as in step 8 of module M00009.
Step 7: Fumarate <=> (S)-Malate. Reaction R01082 (FNC98_10010, FNC98_04115), as in step 9 of module M00009.
Step 8: (S)-Malate <=> Oxaloacetate. Reaction R00342 (mdh), as in step 10 of module M00009.

Entner-Doudoroff pathway, glucose-6P => glyceraldehyde-3P + pyruvate (module M00008, complete in this genome)
Step 1: beta-D-Glucose 6-phosphate => D-Glucono-1,5-lactone 6-phosphate. Reaction R02736 (zwf), as in step 1 of module M00004.
Step 2: D-Glucono-1,5-lactone 6-phosphate => 6-Phospho-D-gluconate. Reaction R02035 (pgl), as in step 2 of module M00004.
Step 3: 6-Phospho-D-gluconate => 2-Dehydro-3-deoxy-6-phospho-D-gluconate. 6-Phospho-D-gluconate <=> 2-Dehydro-3-deoxy-6-phospho-D-gluconate + H2O (R02036, EC 4.2.1.12). Catalysed by phosphogluconate dehydratase: FNC98_08480.
Step 4: 2-Dehydro-3-deoxy-6-phospho-D-gluconate <=> D-Glyceraldehyde 3-phosphate + Pyruvate (R05605, EC 4.1.2.14). Catalysed by 2-dehydro-3-deoxyphosphogluconate aldolase / (4S)-4-hydroxy-2-oxoglutarate aldolase: eda (FNC98_00195), FNC98_08470.

Glycine cleavage system (module M00621, complete in this genome)
Step 1: Glycine + Lipoylprotein <=> [Protein]-S8-aminomethyldihydrolipoyllysine + CO2 (R03425, EC 1.4.4.2). Catalysed by glycine cleavage system P protein (glycine dehydrogenase): gcvP (FNC98_12760).
Step 2: [Protein]-S8-aminomethyldihydrolipoyllysine + Tetrahydrofolate <=> Dihydrolipoylprotein + 5,10-Methylenetetrahydrofolate + Ammonia (R04125, EC 2.1.2.10). Catalysed by glycine cleavage system T protein (aminomethyltransferase): gcvT (FNC98_12770).
Step 3: Dihydrolipoylprotein => Lipoylprotein. Dihydrolipoylprotein + NAD+ <=> Lipoylprotein + NADH + H+ (R03815, EC 1.8.1.4). Catalysed by dihydrolipoyl dehydrogenase: lpdA.
Step 4: From the substrate of step 2: Glycine + Tetrahydrofolate => Ammonia + 5,10-Methylenetetrahydrofolate. Glycine + Tetrahydrofolate + NAD+ <=> 5,10-Methylenetetrahydrofolate + Ammonia + CO2 + NADH + H+ (R01221, EC 1.4.1.27). Catalysed by glycine cleavage system P protein (glycine dehydrogenase): gcvP; dihydrolipoyl dehydrogenase: lpdA; glycine cleavage system T protein (aminomethyltransferase): gcvT; glycine cleavage system H protein: gcvH (FNC98_12765).

Serine biosynthesis, glycerate-3P => serine (module M00020, complete in this genome)
Step 1: 3-Phospho-D-glycerate => 3-Phosphonooxypyruvate. 3-Phospho-D-glycerate + NAD+ <=> 3-Phosphonooxypyruvate + NADH + H+ (R01513, EC 1.1.1.95). Catalysed by D-3-phosphoglycerate dehydrogenase / 2-oxoglutarate reductase: serA (FNC98_03145).
Step 2: 3-Phosphonooxypyruvate => O-Phospho-L-serine. O-Phospho-L-serine + 2-Oxoglutarate <=> 3-Phosphonooxypyruvate + L-Glutamate (R04173, EC 2.6.1.52). Catalysed by phosphoserine aminotransferase: serC (FNC98_07075).
Step 3: O-Phospho-L-serine => L-Serine. O-Phospho-L-serine + H2O <=> L-Serine + Orthophosphate (R00582, EC 3.1.3.3). Catalysed by phosphoserine phosphatase: serB (FNC98_04760).

Cysteine biosynthesis, serine => cysteine (module M00021, complete in this genome)
Step 1: L-Serine => O-Acetyl-L-serine. L-Serine + Acetyl-CoA <=> O-Acetyl-L-serine + CoA (R00586, EC 2.3.1.30). Catalysed by serine O-acetyltransferase: cysE (FNC98_04855).
Step 2: O-Acetyl-L-serine + Hydrogen sulfide => L-Cysteine. O-Acetyl-L-serine + Hydrogen sulfide <=> L-Cysteine + Acetate (R00897, EC 2.5.1.47). Catalysed by cysteine synthase: cysK (FNC98_06750), cysK (FNC98_15825).

Phosphate acetyltransferase-acetate kinase pathway, acetyl-CoA => acetate (module M00579, complete in this genome)
Step 1: Acetyl-CoA <=> Acetyl phosphate. Acetyl-CoA + Orthophosphate <=> CoA + Acetyl phosphate (R00230, EC 2.3.1.8). Catalysed by phosphate acetyltransferase: FNC98_08940.
Step 2: Acetyl phosphate <=> Acetate. ATP + Acetate <=> ADP + Acetyl phosphate (R00315, EC 2.7.2.1). Catalysed by acetate kinase: FNC98_08945.

Reductive pentose phosphate cycle (Calvin cycle) (module M00165, partly present)
Step 1: CO2 + D-Ribulose 1,5-bisphosphate => 3-Phospho-D-glycerate. Reaction R00024. No gene is listed for this step.
Step 2: 3-Phospho-D-glycerate <=> 3-Phospho-D-glyceroyl phosphate. Reaction R01512 (FNC98_10990), as in step 7 of module M00001.
Step 3: 3-Phospho-D-glyceroyl phosphate <=> D-Glyceraldehyde 3-phosphate. Reaction R01061 (gap, FNC98_08000), as in step 6 of module M00001.
Step 4: D-Glyceraldehyde 3-phosphate <=> Glycerone phosphate. Reaction R01015 (FNC98_09625), as in step 5 of module M00001.
Step 5: D-Glyceraldehyde 3-phosphate + Glycerone phosphate <=> D-Fructose 1,6-bisphosphate. Reaction R01068 (fbaA, FNC98_10995), as in step 4 of module M00001.
Step 6: D-Fructose 1,6-bisphosphate => D-Fructose 6-phosphate. D-Fructose 1,6-bisphosphate + H2O <=> D-Fructose 6-phosphate + Orthophosphate (R00762, EC 3.1.3.11). Catalysed by fructose-1,6-bisphosphatase I: FNC98_02125.
Step 7: D-Fructose 6-phosphate + D-Glyceraldehyde 3-phosphate <=> D-Erythrose 4-phosphate + D-Xylulose 5-phosphate. Reaction R01067 (tkt), as in step 8 of module M00004.
Step 8: D-Erythrose 4-phosphate + Glycerone phosphate => Sedoheptulose 1,7-bisphosphate. Sedoheptulose 1,7-bisphosphate <=> Glycerone phosphate + D-Erythrose 4-phosphate (R01829, EC 4.1.2.13). Catalysed by fructose-bisphosphate aldolase, class II: fbaA, FNC98_10995.
Step 9: From the product of step 7: D-Erythrose 4-phosphate + D-Fructose 6-phosphate <=> Sedoheptulose 7-phosphate + D-Glyceraldehyde 3-phosphate. Reaction R08575 (tal), as in step 7 of module M00004.
Step 10: From the product of step 8: Sedoheptulose 1,7-bisphosphate => Sedoheptulose 7-phosphate. Reaction R01845. No gene is listed for this step.
Step 11: Sedoheptulose 7-phosphate + D-Glyceraldehyde 3-phosphate <=> D-Ribose 5-phosphate + D-Xylulose 5-phosphate. Reaction R01641 (tkt), as in step 6 of module M00004.
Step 12: D-Ribose 5-phosphate <=> D-Ribulose 5-phosphate. Reaction R01056 (rpiA), as in step 5 of module M00004.
Step 13: From the product of step 11: D-Xylulose 5-phosphate <=> D-Ribulose 5-phosphate. Reaction R01529 (FNC98_01210), as in step 4 of module M00004.
Step 14: D-Ribulose 5-phosphate => D-Ribulose 1,5-bisphosphate. ATP + D-Ribulose 5-phosphate <=> ADP + D-Ribulose 1,5-bisphosphate (R01523, EC 2.7.1.19). Catalysed by phosphoribulokinase: FNC98_14610.

Reductive citrate cycle (Arnon-Buchanan cycle) (module M00173, partly present)
Step 1: Acetyl-CoA <=> Pyruvate. 2 Reduced ferredoxin + Acetyl-CoA + CO2 + 2 H+ <=> 2 Oxidized ferredoxin + Pyruvate + CoA (R01196, EC 1.2.7.11). Catalysed by 2-oxoglutarate/2-oxoacid ferredoxin oxidoreductase subunit alpha: FNC98_07415; 2-oxoglutarate/2-oxoacid ferredoxin oxidoreductase subunit beta: FNC98_07410.
Step 2: Pyruvate => Phosphoenolpyruvate. ATP + Pyruvate + H2O <=> AMP + Phosphoenolpyruvate + Orthophosphate (R00199, EC 2.7.9.2). Catalysed by pyruvate, water dikinase: ppsA (FNC98_07850).
Step 3: Phosphoenolpyruvate => Oxaloacetate. Orthophosphate + Oxaloacetate <=> H2O + Phosphoenolpyruvate + CO2 (R00345, EC 4.1.1.31). Catalysed by phosphoenolpyruvate carboxylase: FNC98_05135.
Step 4: Oxaloacetate <=> (S)-Malate. Reaction R00342 (mdh), as in step 10 of module M00009.
Step 5: (S)-Malate <=> Fumarate. Reaction R01082 (FNC98_10010, FNC98_04115), as in step 9 of module M00009.
Step 6: Fumarate <=> Succinate. Reaction R02164 (sdhA, FNC98_09270, sdhC, sdhD), as in step 8 of module M00009.
Step 7: Succinate <=> Succinyl-CoA. Reaction R00405 (sucD, sucC), as in step 7 of module M00009.
Step 8: Succinyl-CoA <=> 2-Oxoglutarate. Reaction R01197 (FNC98_07415, FNC98_07410), as in the alternative to steps 4-5 of module M00009.
Step 9: 2-Oxoglutarate <=> Isocitrate. Reaction R00267 (FNC98_07910), as in step 3 of module M00009.
Step 10: Isocitrate => cis-Aconitate. Reaction R01900 (acnB, acnA), as in step 2 of module M00009.
Step 11: cis-Aconitate => Citrate. Reaction R01325 (acnB, acnA), as in step 2 of module M00009.
Step 12: Citrate => (3S)-Citryl-CoA. Reaction R01322. No gene is listed for this step.
Step 13: (3S)-Citryl-CoA => Oxaloacetate + Acetyl-CoA. Reaction R00354. No gene is listed for this step.

Formaldehyde assimilation, serine pathway (module M00346, partly present)
Step 1: Glycine => L-Serine. 5,10-Methylenetetrahydrofolate + Glycine + H2O <=> Tetrahydrofolate + L-Serine (R00945, EC 2.1.2.1). Catalysed by glycine hydroxymethyltransferase: FNC98_04895.
Step 2: L-Serine => Hydroxypyruvate. Reaction R00588. No gene is listed for this step.
Step 3: Hydroxypyruvate => D-Glycerate. D-Glycerate + NAD+ <=> Hydroxypyruvate + NADH + H+ (R01388, EC 1.1.1.29). Catalysed by glycerate dehydrogenase: FNC98_13340.
Step 4: D-Glycerate => 2-Phospho-D-glycerate. Reaction R08572. No gene is listed for this step.
Step 5: 2-Phospho-D-glycerate <=> Phosphoenolpyruvate. Reaction R00658 (FNC98_12015), as in step 9 of module M00001.
Step 6: Phosphoenolpyruvate => Oxaloacetate. Reaction R00345 (FNC98_05135), as in step 3 of module M00173.
Step 7: Oxaloacetate <=> (S)-Malate. Reaction R00342 (mdh), as in step 10 of module M00009.
Step 8: (S)-Malate => L-Malyl-CoA. Reaction R01256. No gene is listed for this step.
Step 9: L-Malyl-CoA <=> Glyoxylate. Reaction R00473. No gene is listed for this step.
Step 10: Glyoxylate => Glycine. Reaction R00588. No gene is listed for this step.

Further reactions
* Acetyl-CoA => Malonyl-CoA. ATP + Acetyl-CoA + HCO3- <=> ADP + Orthophosphate + Malonyl-CoA (R00742, EC 6.4.1.2). Catalysed by acetyl-CoA carboxylase, biotin carboxylase subunit: accC (FNC98_14550); acetyl-CoA carboxylase carboxyl transferase subunit alpha: accA (FNC98_10480); acetyl-CoA carboxylase carboxyl transferase subunit beta: FNC98_11140; acetyl-CoA carboxylase biotin carboxyl carrier protein: FNC98_14545.
* 3-Hydroxypropionyl-CoA => Propenoyl-CoA. 3-Hydroxypropionyl-CoA <=> Propenoyl-CoA + H2O (R03045, EC 4.2.1.17). Catalysed by 3-hydroxyacyl-CoA dehydrogenase / enoyl-CoA hydratase / 3-hydroxybutyryl-CoA epimerase: fadJ (FNC98_10755); 3-hydroxyacyl-CoA dehydrogenase / enoyl-CoA hydratase / 3-hydroxybutyryl-CoA epimerase / enoyl-CoA isomerase: fadB (FNC98_02075).
* L-erythro-3-Methylmalyl-CoA <=> 2-Methylfumaryl-CoA. L-erythro-3-Methylmalyl-CoA <=> 2-Methylfumaryl-CoA + H2O (R05076, EC 4.2.1.148). Catalysed by 2-methylfumaryl-CoA hydratase: FNC98_15555.
* Crotonoyl-CoA <=> (S)-3-Hydroxybutanoyl-CoA. (S)-3-Hydroxybutanoyl-CoA <=> Crotonoyl-CoA + H2O (R03026, EC 4.2.1.17). Catalysed by 3-hydroxyacyl-CoA dehydrogenase / enoyl-CoA hydratase / 3-hydroxybutyryl-CoA epimerase: fadJ; 3-hydroxyacyl-CoA dehydrogenase / enoyl-CoA hydratase / 3-hydroxybutyryl-CoA epimerase / enoyl-CoA isomerase: fadB.
* (S)-3-Hydroxybutanoyl-CoA <=> Acetoacetyl-CoA. (S)-3-Hydroxybutanoyl-CoA + NAD+ <=> Acetoacetyl-CoA + NADH + H+ (R01975, EC 1.1.1.35). Catalysed by 3-hydroxyacyl-CoA dehydrogenase / enoyl-CoA hydratase / 3-hydroxybutyryl-CoA epimerase: fadJ; 3-hydroxyacyl-CoA dehydrogenase / enoyl-CoA hydratase / 3-hydroxybutyryl-CoA epimerase / enoyl-CoA isomerase: fadB.
* Acetoacetyl-CoA <=> Acetyl-CoA. 2 Acetyl-CoA <=> CoA + Acetoacetyl-CoA (R00238, EC 2.3.1.9). Catalysed by acetyl-CoA C-acetyltransferase: FNC98_05255.
* (S)-Malate <=> Pyruvate. (S)-Malate + NAD+ <=> Pyruvate + CO2 + NADH + H+ (R00214, EC 1.1.1.38). Catalysed by malate dehydrogenase (oxaloacetate-decarboxylating): FNC98_13320.
* Acetate => Acetyl-CoA. ATP + Acetate + CoA <=> AMP + Diphosphate + Acetyl-CoA (R00235, EC 6.2.1.1). Catalysed by acetyl-CoA synthetase: acs (FNC98_03680), FNC98_15545.
* 10-Formyltetrahydrofolate => 5,10-Methenyltetrahydrofolate. 5,10-Methenyltetrahydrofolate + H2O <=> 10-Formyltetrahydrofolate + H+ (R01655, EC 3.5.4.9). Catalysed by methylenetetrahydrofolate dehydrogenase (NADP+) / methenyltetrahydrofolate cyclohydrolase: folD (FNC98_11065).
* 5,10-Methenyltetrahydrofolate => 5,10-Methylenetetrahydrofolate. 5,10-Methylenetetrahydrofolate + NADP+ <=> 5,10-Methenyltetrahydrofolate + NADPH (R01220, EC 1.5.1.5). Catalysed by methylenetetrahydrofolate dehydrogenase (NADP+) / methenyltetrahydrofolate cyclohydrolase: folD.
* 5,10-Methylenetetrahydrofolate => 5-Methyltetrahydrofolate. 5-Methyltetrahydrofolate + NAD+ <=> 5,10-Methylenetetrahydrofolate + NADH + H+ (R07168, EC 1.5.1.54). Catalysed by methylenetetrahydrofolate reductase (NADH): metF (FNC98_01025).
* 3-Oxopropanoate => Acetyl-CoA. 3-Oxopropanoate + CoA + NAD+ <=> Acetyl-CoA + CO2 + NADH + H+ (R00705, EC 1.2.1.18, 1.2.1.27). Catalysed by malonate-semialdehyde dehydrogenase (acetylating) / methylmalonate-semialdehyde dehydrogenase: FNC98_01120, FNC98_04035.
* 3-Oxopropanoate => Acetyl-CoA. 3-Oxopropanoate + CoA + NADP+ <=> Acetyl-CoA + CO2 + NADPH + H+ (R00706, EC 1.2.1.18). Catalysed by malonate-semialdehyde dehydrogenase (acetylating) / methylmalonate-semialdehyde dehydrogenase: FNC98_01120, FNC98_04035.
* 2-Dehydro-3-deoxy-D-gluconate => 2-Dehydro-3-deoxy-6-phospho-D-gluconate. ATP + 2-Dehydro-3-deoxy-D-gluconate <=> ADP + 2-Dehydro-3-deoxy-6-phospho-D-gluconate (R01541, EC 2.7.1.45). Catalysed by 2-dehydro-3-deoxygluconokinase: FNC98_00225.
* Oxaloacetate => Phosphoenolpyruvate. ATP + Oxaloacetate <=> ADP + Phosphoenolpyruvate + CO2 (R00341, EC 4.1.1.49). Catalysed by phosphoenolpyruvate carboxykinase (ATP): pckA (FNC98_00830).
* (S)-Malate <=> Pyruvate + CO2. (S)-Malate + NADP+ <=> Pyruvate + CO2 + NADPH + H+ (R00216, EC 1.1.1.40). Catalysed by malate dehydrogenase (oxaloacetate-decarboxylating)(NADP+): FNC98_01005.
* D-Ribose 5-phosphate <=> 5-Phospho-alpha-D-ribose 1-diphosphate. ATP + D-Ribose 5-phosphate <=> AMP + 5-Phospho-alpha-D-ribose 1-diphosphate (R01049, EC 2.7.6.1). Catalysed by ribose-phosphate pyrophosphokinase: FNC98_10105.
* Pyruvate => Acetyl-CoA. Pyruvate + CoA + NAD+ <=> Acetyl-CoA + CO2 + NADH + H+ (R00209, EC 1.2.1.104). Catalysed by pyruvate dehydrogenase E1 component: aceE (FNC98_02785); dihydrolipoyl dehydrogenase: lpdA; pyruvate dehydrogenase E2 component (dihydrolipoyllysine-residue acetyltransferase): aceF (FNC98_02790).
* Crotonoyl-CoA => Butanoyl-CoA. Butanoyl-CoA + NAD+ <=> Crotonoyl-CoA + NADH + H+ (R01171, EC 1.3.1.44). Catalysed by enoyl-[acyl-carrier protein] reductase / trans-2-enoyl-CoA reductase (NAD+): FNC98_04675.
* 2-Oxoglutarate => Succinyl-CoA. 2-Oxoglutarate + CoA + NAD+ <=> Succinyl-CoA + CO2 + NADH + H+ (R08549, EC 1.2.1.105). Catalysed by 2-oxoglutarate dehydrogenase E1 component: FNC98_09265; dihydrolipoyl dehydrogenase: lpdA; 2-oxoglutarate dehydrogenase E2 component (dihydrolipoamide succinyltransferase): odhB.
* alpha-D-Glucose 6-phosphate <=> beta-D-Fructose 6-phosphate (R02740, EC 5.3.1.9). Catalysed by glucose-6-phosphate isomerase: FNC98_02580.
* L-Serine => Ammonia + Pyruvate. L-Serine <=> Pyruvate + Ammonia (R00220, EC 4.3.1.17, 4.3.1.19). Catalysed by L-serine dehydratase: FNC98_10025; threonine dehydratase: ilvA (FNC98_15785).
* Formaldehyde => Formate. S-Formylglutathione + H2O <=> Formate + Glutathione (R00527, EC 3.1.2.12). Catalysed by S-formylglutathione hydrolase: fghA (FNC98_15110).
* Formaldehyde => Formate. S-(Hydroxymethyl)glutathione + NAD+ <=> S-Formylglutathione + NADH + H+ (R06983, EC 1.1.1.284). Catalysed by S-(hydroxymethyl)glutathione dehydrogenase / alcohol dehydrogenase: FNC98_15105.

Modules complete in this genome
* Serine biosynthesis, glycerate-3P => serine (M00020)
* Cysteine biosynthesis, serine => cysteine (M00021)
* Citrate cycle, first carbon oxidation, oxaloacetate => 2-oxoglutarate (M00010)
* Citrate cycle, second carbon oxidation, 2-oxoglutarate => oxaloacetate (M00011)
* Glycolysis, core module involving three-carbon compounds (M00002)
* Pentose phosphate pathway (Pentose phosphate cycle) (M00004)
* PRPP biosynthesis, ribose-5P => PRPP (M00005)
* Pentose phosphate pathway, oxidative phase, glucose-6P => ribulose-5P (M00006)
* Glycolysis (Embden-Meyerhof pathway), glucose => pyruvate (M00001)
* Pentose phosphate pathway, non-oxidative phase, fructose-6P => ribose-5P (M00007)
* Entner-Doudoroff pathway, glucose-6P => glyceraldehyde-3P + pyruvate (M00008)
* Citrate cycle (TCA cycle, Krebs cycle) (M00009)
* Glycine cleavage system (M00621)
* Phosphate acetyltransferase-acetate kinase pathway, acetyl-CoA => acetate (M00579)
* CAM (Crassulacean acid metabolism), dark (M00168)
* Pyruvate oxidation, pyruvate => acetyl-CoA (M00307)
* Methylcitrate cycle (M00982)
